One subsystem of EMBL GEMs Acinetobacter baumannii AB030, a genome-scale metabolic model of Acinetobacter baumannii AB030: 8 reactions and 5 genes.
The model file names no subsystems; reactions are grouped by the subsystem or pathway that their identifiers have in BiGG, VMH, KEGG or MetaCyc, so a group may be only a fragment of its pathway.

1. Allantoinase, EC 3.5.2.5
   Allantoin + H2O → Allantoate + H+  (cytosol)
   Genes: WP_000004723.1

2. Cyanate aminohydrolase, EC 4.2.1.104
   Cyanate + 3 H+ + Bicarbonate → 2 CO2 + Ammonium  (cytosol)

3. Carboxylic acid dissociation
   CO2 + H2O ⇌ Carbonic acid  (cytosol)
   Genes: FQU82_RS17895 [WP_001111065_1]

4. Nitric oxide dioxygenase, EC 1.14.12.17
   NADH + 2 Nitric oxide + 2 O2 → H+ + NAD+ + 2 Nitrate  (cytosol)
   Genes: FQU82_RS17195 [WP_000188888_1]

5. Ferredoxin-nitrate reductase, EC 1.7.7.2
   2 H+ + Nitrate + 2 Reduced ferredoxin → H2O + Nitrite + 2 Oxidized ferredoxin  (cytosol)
   Genes: WP_042791635.1

6. Nitric oxide dioxygenase, EC 1.14.12.17
   NADPH + 2 Nitric oxide + 2 O2 → H+ + NADP+ + 2 Nitrate  (cytosol)
   Genes: FQU82_RS17195 [WP_000188888_1]

7. Tyramine:oxygen oxidoreductase(deaminating)(flavin-containing) (periplasm), EC 1.4.99.4
   H2O + O2 + Tyramine → 4-Hydroxyphenylacetaldehyde + Hydrogen peroxide + Ammonium  (periplasm)

8. Ureidoglycolate hydrolase, EC 3.5.3.19
   2 H+ + H2O + (-)-Ureidoglycolate → CO2 + Glyoxylate + 2 Ammonium  (cytosol)
   Genes: WP_000605500.1

Subsystem: Nitrogen metabolism